A KEGG organism pathway
Organism: Psychrobacter sp. PAMC27889 (Prokaryotes > Bacteria > other Gammaproteobacteria > Psychrobacter)
Genes are placed on KEGG's reference pathway by orthology. The organism may not use every step.
Only part of this genome's gene assignments is listed here.

Genes:
  ligA (E5677_11445): NAD-dependent DNA ligase LigA [K01972; EC 6.5.1.2]
  polA (E5677_11050): DNA polymerase I [K02335; EC 2.7.7.7]
  E5677_08485: ATP-dependent helicase [K03657; EC 5.6.2.4]
  uvrA (E5677_02500): excinuclease ABC subunit A [K03701]
  uvrA (E5677_06540): excinuclease ABC subunit A [K03701]
  uvrB (E5677_04015): excinuclease ABC subunit B [K03702]
  uvrC (E5677_00585): excinuclease ABC subunit C [K03703]
  mfd (E5677_09130): transcription-repair coupling factor [K03723; EC 5.6.2.4]

Name of this pathway: Nucleotide excision repair - Psychrobacter sp. PAMC27889
KEGG pathway psyp03420
Class: Genetic Information Processing > Replication and repair
